AGORA2 Lachnoclostridium nov ERR1022388: Glycine, serine, alanine, and threonine metabolism
Organism: Lachnoclostridium nov ERR1022388
10 reactions and 14 genes.
Reactions are grouped by the subsystem they have in other AGORA2 strains.

1. aspartate kinase, irreversible (ASPKi)
   L-aspartate + ATP -> 4-Phospho-L-aspartate + ADP  (cytoplasm)
   Genes: ERR1022388.contigs.RAST.CDS.1684 or ERR1022388.contigs.RAST.CDS.2316

2. aspartate-semialdehyde dehydrogenase (ASAD), EC 1.2.1.11
   L-Aspartate 4-semialdehyde + NADP+ + phosphate <-> 4-Phospho-L-aspartate + H+ + NADPH  (cytoplasm)
   Genes: ERR1022388.contigs.RAST.CDS.128

3. Glycine Hydroxymethyltransferase, Reversible (GHMT2r), EC 2.1.2.1
   L-serine + 5,6,7,8-Tetrahydrofolate <-> Glycine + H2O + 5,10-Methylenetetrahydrofolate  (cytoplasm)
   Genes: ERR1022388.contigs.RAST.CDS.1454

4. Threonine Aldolase (THRAr), EC 4.1.2.5
   L-threonine <-> Acetaldehyde + Glycine  (cytoplasm)
   Genes: ERR1022388.contigs.RAST.CDS.2099

5. homoserine dehydrogenase (NADH) (HSDx), EC 1.1.1.3
   L-homoserine + NAD+ <-> L-Aspartate 4-semialdehyde + H+ + NADH  (cytoplasm)
   Genes: ERR1022388.contigs.RAST.CDS.1682 or ERR1022388.contigs.RAST.CDS.194 or ERR1022388.contigs.RAST.CDS.1084

6. homoserine dehydrogenase (NADPH) (HSDy), EC 1.1.1.3
   L-homoserine + NADP+ <-> L-Aspartate 4-semialdehyde + H+ + NADPH  (cytoplasm)
   Genes: ERR1022388.contigs.RAST.CDS.1682 or ERR1022388.contigs.RAST.CDS.194 or ERR1022388.contigs.RAST.CDS.1084

7. 3-Phospho-D-glycerateNAD+ 2-oxidoreductase (PGCDr), EC 1.1.1.95
   3-Phospho-D-glycerate + NAD+ <-> 3-phosphonatooxypyruvate(3-) + H+ + NADH  (cytoplasm)
   Genes: ERR1022388.contigs.RAST.CDS.673 or ERR1022388.contigs.RAST.CDS.2508 or ERR1022388.contigs.RAST.CDS.685

8. Phosphoserine Transaminase (PSERT), EC 2.6.1.52
   3-phosphonatooxypyruvate(3-) + L-glutamate -> 2-Oxoglutarate + O-Phospho-L-serine  (cytoplasm)
   Genes: ERR1022388.contigs.RAST.CDS.2509

9. Threonine Synthase (THRS), EC 4.2.3.1
   H2O + O-phosphonato-L-homoserine(2-) -> phosphate + L-threonine  (cytoplasm)
   Genes: ERR1022388.contigs.RAST.CDS.1604

10. L-Threonine Deaminase (THRD_L), EC 4.3.1.19
   L-threonine -> 2-Oxobutanoate + Ammonium  (cytoplasm)
   Genes: ERR1022388.contigs.RAST.CDS.985